Pathway: Taurine and hypotaurine metabolism - Flavobacterium sp. CLA17
KEGG pathway flav00430
Organism: Flavobacterium sp. CLA17 (Prokaryotes > Bacteria > Bacteroidota > Flavobacterium)
Derived from the reference map by orthology, which does not show that the pathway is active here.
Only part of this genome's gene assignments is listed here.
Class: Metabolism > Metabolism of other amino acids

[Reactions]
Acetyl-CoA <=> Acetyl phosphate. Acetyl-CoA + Orthophosphate <=> CoA + Acetyl phosphate (R00230, EC 2.3.1.8). Catalysed by phosphate acetyltransferase: pta (HAV12_015765).
Taurine => 5-L-Glutamyl-taurine. (5-L-Glutamyl)-peptide + Taurine <=> Peptide + 5-L-Glutamyl-taurine (R01687, EC 2.3.2.2). Catalysed by gamma-glutamyltranspeptidase / glutathione hydrolase: ggt (HAV12_008430).

[Modules complete in this genome]
Phosphate acetyltransferase-acetate kinase pathway, acetyl-CoA => acetate (M00579)
